A KEGG organism pathway
Organism: Chlamydia trachomatis D-LC (Prokaryotes > Bacteria > Chlamydiota > Chlamydia)
Genes are placed on KEGG's reference pathway by orthology. The organism may not use every step.

Genes
- rpoB (CTDLC_0315): DNA-directed RNA polymerase beta chain [K03043; EC 2.7.7.6]
- rpoC (CTDLC_0314): DNA-directed RNA polymerase beta' chain [K03046; EC 2.7.7.6]
- rpoA (CTDLC_0507): DNA-directed RNA polymerase alpha chain [K03040; EC 2.7.7.6]

The pathway described above: RNA polymerase - Chlamydia trachomatis D-LC
KEGG pathway ctf03020
Class: Genetic Information Processing > Transcription
